Transport reactions in Homo sapiens (part 3 of 21)
Subsystem of blankName (saracardoso/Metabolic_Models), a genome-scale metabolic model of Homo sapiens. It holds 4034 reactions and 586 genes.

315. MAR06106
   GSH [cytosol] + HCO3- [cytosol] + leukotriene E4 [extracellular] -> GSH [extracellular] + HCO3- [extracellular] + leukotriene E4 [cytosol]
   Genes: SLCO1B1
   Evidence: PMID 11076394, 11076396, 14579113 Closed in the default model.

316. MAR01086
   leukotriene E4 [cytosol] <-> leukotriene E4 [extracellular]
   Genes: SLC22A10
   Evidence: PMID 12883891, 12856180, 11023036, 1554704, 18021224, 4553030, 793184, 8725559, 8781017, 12739169

317. MAR06154
   glutathionyl-leukotriene C4 [cytosol] + HCO3- [cytosol] + leukotriene E4 [extracellular] -> glutathionyl-leukotriene C4 [extracellular] + HCO3- [extracellular] + leukotriene E4 [cytosol]
   Genes: SLCO1B1
   Evidence: PMID 14579113, 11076396 Closed in the default model.

318. MAR01286
   leukotriene E4 [cytosol] -> leukotriene E4 [peroxisome]

319. MAR01089
   leukotriene E4 [cytosol] <-> leukotriene E4 [nucleus]

320. MAR06155
   HCO3- [cytosol] + leukotriene E4 [extracellular] + S-glutathionyl-2-4-dinitrobenzene [cytosol] -> HCO3- [extracellular] + leukotriene E4 [cytosol] + S-glutathionyl-2-4-dinitrobenzene [extracellular]
   Genes: SLCO1B1
   Evidence: PMID 14579113, 11076396 Closed in the default model.

321. MAR06156
   HCO3- [cytosol] + leukotriene E4 [extracellular] + S-glutathionyl-ethacrynic acid [cytosol] -> HCO3- [extracellular] + leukotriene E4 [cytosol] + S-glutathionyl-ethacrynic acid [extracellular]
   Genes: SLCO1B1
   Evidence: PMID 14579113, 11076396 Closed in the default model.

322. MAR06243
   serotonin [cytosol] -> serotonin [extracellular]
   Genes: SLC22A2 or SLC22A3 or SLC29A4 or SLC22A1
   Evidence: PMID 12883891 Closed in the default model.

323. MAR06215
   GSH [cytosol] + HCO3- [cytosol] + serotonin [extracellular] -> GSH [extracellular] + HCO3- [extracellular] + serotonin [cytosol]
   Genes: SLCO1A2 and SLCO1B3
   Evidence: PMID 14579113 Closed in the default model.

324. Serotonin Transport by Ent4
   H+ [extracellular] + serotonin [extracellular] <-> H+ [cytosol] + serotonin [cytosol]
   Genes: SLC29A4

325. MAR06244
   2 K+ [cytosol] + 2 Na+ [extracellular] + serotonin [extracellular] -> 2 K+ [extracellular] + 2 Na+ [cytosol] + serotonin [cytosol]
   Genes: SLC6A4 Closed in the default model.

326. MAR09612
   Na+ [extracellular] + serotonin [extracellular] -> Na+ [cytosol] + serotonin [cytosol] Closed in the default model.

327. MAR06241
   noradrenaline [cytosol] -> noradrenaline [extracellular]
   Genes: SLC22A2 or SLC22A3 or SLC29A4 or SLC22A1
   Evidence: PMID 12883891 Closed in the default model.

328. MAR06214
   GSH [cytosol] + HCO3- [cytosol] + noradrenaline [extracellular] -> GSH [extracellular] + HCO3- [extracellular] + noradrenaline [cytosol]
   Genes: SLCO1A2 and SLCO1B3
   Evidence: PMID 14579113 Closed in the default model.

329. MAR07637
   2 ATP [cytosol] + 2 H2O [cytosol] + 3 noradrenaline [cytosol] -> 2 ADP [cytosol] + 2 H+ [cytosol] + 3 noradrenaline [extracellular] + 2 Pi [cytosol]
   Genes: SLC18A1 or SLC18A2

330. MAR06242
   2 Na+ [extracellular] + noradrenaline [extracellular] -> 2 Na+ [cytosol] + noradrenaline [cytosol]
   Genes: SLC6A2 or SLC6A3 Closed in the default model.

331. Secretion of Noradrenaline  via Secretory Vesicle (ATP Driven), EC 2.7.7.18
   ATP [cytosol] + H2O [cytosol] + noradrenaline [cytosol] -> ADP [cytosol] + H+ [cytosol] + noradrenaline [extracellular] + Pi [cytosol]
   Genes: SLC18A1 or SLC18A2
   Evidence: PMID 12827358, 15383652 Closed in the default model.

332. MAR09615
   Na+ [extracellular] + noradrenaline [extracellular] -> Na+ [cytosol] + noradrenaline [cytosol]
   Genes: SLC6A2 or SLC6A3 Closed in the default model.

333. MAR06530
   chloride [extracellular] + 2 sulfate [cytosol] -> chloride [cytosol] + 2 sulfate [extracellular]
   Genes: SLC26A6

334. MAR07699
   2 Na+ [extracellular] + sulfate [extracellular] -> 2 Na+ [cytosol] + sulfate [cytosol]
   Genes: SLC13A1 or SLC13A4 Closed in the default model.

335. MAR07770
   sulfate [cytosol] <-> sulfate [lysosome]

336. MAR09626
   sulfate [endoplasmic reticulum] <-> sulfate [cytosol]

337. Active Transport, EC 4.1.3.6
   ATP [cytosol] + H2O [cytosol] + sulfate [cytosol] -> ADP [cytosol] + H+ [cytosol] + Pi [cytosol] + sulfate [extracellular]
   Evidence: PMID 15297262 Closed in the default model.

338. MAR07700
   3 Na+ [extracellular] + sulfate [extracellular] -> 3 Na+ [cytosol] + sulfate [cytosol]
   Genes: SLC13A1 Closed in the default model.

339. Transport of 5-Hydroxyindoleacetate
   sulfate [cytosol] + 5-hydroxyindoleacetate [extracellular] <-> 5-hydroxyindoleacetate [cytosol] + sulfate [extracellular]
   Genes: SLC4A1

340. MAR08736
   oxalate [cytosol] + 2 sulfate [extracellular] -> oxalate [extracellular] + 2 sulfate [cytosol]
   Genes: SLC26A6

341. MAR07902
   2 HCO3- [cytosol] + oxalate [extracellular] -> 2 HCO3- [extracellular] + oxalate [cytosol]
   Genes: SLC26A3 or SLC26A1 or SLC26A2

342. MAR06531
   2 chloride [extracellular] + oxalate [cytosol] -> 2 chloride [cytosol] + oxalate [extracellular]
   Genes: SLC26A6

343. MAR06331
   oxalate [cytosol] + Pi [mitochondria] -> oxalate [mitochondria] + Pi [cytosol]
   Genes: SLC25A10
   Evidence: PMID 14598172, 10585886, 4424886, 4441366, 5099217, 8329439 Closed in the default model.

344. Transport of Quinolinic Acid
   sulfate [cytosol] + quinolinate [extracellular] <-> quinolinate [cytosol] + sulfate [extracellular]
   Genes: SLC22A6

345. MAR09590
   2 H+ [extracellular] + sulfate [extracellular] -> 2 H+ [cytosol] + sulfate [cytosol]
   Genes: SLC26A1 or SLC26A2 Closed in the default model.

346. Transport of Methylmalonate, Antiport with Sulphate
   methylmalonate [cytosol] + sulfate [extracellular] -> sulfate [cytosol] + methylmalonate [extracellular]
   Evidence: PMID 18213522 Closed in the default model.

347. Transport of Methylmalonate, Antiport with Thio-Sulphate
   methylmalonate [cytosol] + thiosulfate [extracellular] <-> thiosulfate [cytosol] + methylmalonate [extracellular]
   Evidence: PMID 18213522

348. Transport of Methylmalonate, Antiport with Phsophate
   methylmalonate [cytosol] + Pi [extracellular] <-> Pi [cytosol] + methylmalonate [extracellular]
   Evidence: PMID 18213522

349. Folate Transport by Oat1
   AKG [cytosol] + folate [extracellular] + Na+ [extracellular] -> AKG [extracellular] + folate [cytosol] + Na+ [cytosol]
   Genes: SLC22A6 Closed in the default model.

350. Transport of Glutarate, Extracellular, Antiport
   AKG [extracellular] + Glutarate [cytosol] -> AKG [cytosol] + Glutarate [extracellular]
   Genes: SLC22A8 Closed in the default model.

351. MAR07797
   AKG [cytosol] -> AKG [peroxisome] Closed in the default model.

352. Transport of Kynurenic Acid
   AKG [cytosol] + 4-hydroxy-2-quinolinecarboxylic acid [extracellular] -> 4-hydroxy-2-quinolinecarboxylic acid [cytosol] + AKG [extracellular]
   Genes: SLC22A8 or SLC22A6 Closed in the default model.

353. Transport of Kynurenic Acid
   4-hydroxy-2-quinolinecarboxylic acid [extracellular] <-> 4-hydroxy-2-quinolinecarboxylic acid [cytosol]

354. Transport by Oat1/Oat3 into Extracellular Space
   AKG [cytosol] + 5-hydroxytryptophol [extracellular] <-> 5-hydroxytryptophol [cytosol] + AKG [extracellular]
   Genes: SLC22A8 or SLC22A6
   Evidence: PMID 14737013

355. Folate Transport by OATP
   folate [extracellular] + HCO3- [cytosol] -> folate [cytosol] + HCO3- [extracellular]
   Genes: SLCO1A2 or SLCO1B1 Closed in the default model.

356. MAR07685
   hydroxide [extracellular] + THF [cytosol] <-> hydroxide [cytosol] + THF [extracellular]
   Genes: SLC19A1
   Evidence: PMID 9602167

357. MAR07686
   hydroxide [cytosol] + thiamin-P [extracellular] <-> hydroxide [extracellular] + thiamin-P [cytosol]
   Genes: SLC19A1
   Evidence: PMID 9602167

358. MAR07687
   3 hydroxide [extracellular] + thiamin-PPP [cytosol] -> 3 hydroxide [cytosol] + thiamin-PPP [extracellular]
   Genes: SLC19A1
   Evidence: PMID 9602167

359. Hydroxyprogesterone Transport, Antiport
   20alpha-hydroxy-4-pregnen-3-one [extracellular] + hydroxide [cytosol] <-> 20alpha-hydroxy-4-pregnen-3-one [cytosol] + hydroxide [extracellular]
   Genes: SLC19A1
   Evidence: PMID 17687501

360. MAR07977
   20alpha-hydroxy-4-pregnen-3-one [cytosol] <-> 20alpha-hydroxy-4-pregnen-3-one [extracellular]

361. Hydroxyprogesterone Transport, Active
   20alpha-hydroxy-4-pregnen-3-one [extracellular] + ATP [cytosol] + H2O [cytosol] + Na+ [extracellular] -> 20alpha-hydroxy-4-pregnen-3-one [cytosol] + ADP [cytosol] + H+ [cytosol] + Na+ [cytosol] + Pi [cytosol]
   Evidence: PMID 14980004 Closed in the default model.

362. Transport of Trans-4-Coumarate, Extracellular
   4-coumarate [cytosol] + hydroxide [extracellular] <-> hydroxide [cytosol] + 4-coumarate [extracellular]
   Genes: SLC22A11
   Evidence: PMID 21538853, 17229912

363. Transport by Rfc into Extracellular Space
   hydroxide [cytosol] + 5,10-methylene-THF [extracellular] <-> 5,10-methylene-THF [cytosol] + hydroxide [extracellular]
   Genes: SLC19A1
   Evidence: PMID 12852262

364. MAR03950
   5,10-methylene-THF [cytosol] -> 5,10-methylene-THF [mitochondria] Closed in the default model.

365. Transport by ABCa11 into Extracellular Space
   5,10-methylene-THF [cytosol] + ATP [cytosol] + H2O [cytosol] -> ADP [cytosol] + H+ [cytosol] + Pi [cytosol] + 5,10-methylene-THF [extracellular]
   Genes: ABCB4 or ABCC2 or ABCC1 or ABCC5 or ABCG2 or ABCC11 or ABCC4
   Evidence: PMID 21568705 Closed in the default model.

366. Transport by Pcet into Extracellular Space
   H+ [extracellular] + 5,10-methylene-THF [extracellular] -> 5,10-methylene-THF [cytosol] + H+ [cytosol]
   Genes: SLC46A1
   Evidence: PMID 24653705, 23609145 Closed in the default model.

367. Transport by Folr into Extracellular Space, EC 3.6.3.44
   5,10-methylene-THF [extracellular] -> 5,10-methylene-THF [cytosol]
   Genes: FOLR1 or FOLR3 or FOLR2
   Evidence: PMID 21568705 Closed in the default model.

368. Thiamine Monophosphate Transport in via Anion Antiport
   H2O [cytosol] + thiamin-P [extracellular] <-> H2O [extracellular] + thiamin-P [cytosol]
   Genes: SLC19A1
   Evidence: PMID 10542220, 14770311

369. Thiamine Monophosphate Transport, Mitochondrial
   H2O [mitochondria] + thiamin-P [cytosol] -> H2O [cytosol] + thiamin-P [mitochondria]
   Evidence: PMID 12014993, 9755848 Closed in the default model.

370. Tetrahydrofolate Transport via Anion Antiport
   H2O [cytosol] + THF [extracellular] <-> H2O [extracellular] + THF [cytosol]
   Genes: SLC19A1
   Evidence: PMID 11375437, 14770311

371. MAR03952
   THF [cytosol] <-> THF [mitochondria]

372. MAR08134
   THF [cytosol] <-> THF [lysosome]

373. MAR06524
   chloride [extracellular] + Na+ [extracellular] -> chloride [cytosol] + Na+ [cytosol]
   Genes: SLC12A3 Closed in the default model.

374. MAR06525
   chloride [extracellular] + HCO3- [cytosol] -> chloride [cytosol] + HCO3- [extracellular]
   Genes: SLC4A1 or CELSR3 or SLC26A4 or SLC26A3 or SLC4A9 or SLC4A3 or SLC4A2 Closed in the default model.

375. MAR06526
   2 chloride [extracellular] + Na+ [extracellular] + NH4+ [extracellular] -> 2 chloride [cytosol] + Na+ [cytosol] + NH4+ [cytosol]
   Genes: SLC12A2 or SLC12A1 Closed in the default model.

376. MAR06527
   chloride [extracellular] + NH4+ [extracellular] -> chloride [cytosol] + NH4+ [cytosol]
   Genes: SLC12A7 or SLC12A4 or SLC12A6 Closed in the default model.

377. MAR06529
   chloride [extracellular] + 2 formate [cytosol] -> chloride [cytosol] + 2 formate [extracellular]
   Genes: SLC26A4 Closed in the default model.

378. MAR06038
   formate [extracellular] + L-lactate [cytosol] -> formate [cytosol] + L-lactate [extracellular]
   Genes: SLC16A8 or SLC16A6 or SLC16A7 or SLC16A3 or SLC16A1 or SLC16A4 or SLC16A5
   Evidence: PMID 12739169 Closed in the default model.

379. MAR06040
   formate [cytosol] + retinoate [extracellular] -> formate [extracellular] + retinoate [cytosol]
   Genes: SLC16A8 or SLC16A6 or SLC16A7 or SLC16A3 or SLC16A1 or SLC16A4 or SLC16A5
   Evidence: PMID 12739169 Closed in the default model.

380. MAR06041
   (R)-3-hydroxybutanoate [cytosol] + formate [extracellular] -> (R)-3-hydroxybutanoate [extracellular] + formate [cytosol]
   Genes: SLC16A8 or SLC16A6 or SLC16A7 or SLC16A3 or SLC16A1 or SLC16A4 or SLC16A5
   Evidence: PMID 12739169 Closed in the default model.

381. MAR08670
   2 chloride [extracellular] + formate [cytosol] -> 2 chloride [cytosol] + formate [extracellular]
   Genes: SLC26A6

382. MAR04944
   formate [cytosol] <-> formate [mitochondria]
   Genes: SLC19A1
   Evidence: PMID 11300510, 16171773, 18288723, 3768436, 911815

383. MAR08871
   formate [cytosol] <-> formate [nucleus]

384. MAR04942
   formate [cytosol] <-> formate [endoplasmic reticulum]
   Genes: SLC19A1
   Evidence: PMID 11300510, 16171773, 18288723, 3768436, 911815

385. MAR05998
   H+ [extracellular] + L-lactate [extracellular] -> H+ [cytosol] + L-lactate [cytosol]
   Genes: SLC16A8 or SLC16A6 or SLC16A7 or SLC16A3 or SLC16A1 or SLC16A4 or SLC16A5
   Evidence: PMID 12739169, 18305372 Closed in the default model.

386. MAR06018
   L-lactate [cytosol] + pyruvate [extracellular] -> L-lactate [extracellular] + pyruvate [cytosol]
   Genes: SLC16A8 or SLC16A6 or SLC16A7 or SLC16A3 or SLC16A1 or SLC16A4 or SLC16A5
   Evidence: PMID 12739169 Closed in the default model.

387. MAR06011
   2-hydroxybutyrate [cytosol] + L-lactate [extracellular] -> 2-hydroxybutyrate [extracellular] + L-lactate [cytosol]
   Genes: SLC16A8 or SLC16A6 or SLC16A7 or SLC16A3 or SLC16A1 or SLC16A4 or SLC16A5
   Evidence: PMID 12739169 Closed in the default model.

388. MAR06042
   L-lactate [cytosol] + propanoate [extracellular] -> L-lactate [extracellular] + propanoate [cytosol]
   Genes: SLC16A8 or SLC16A6 or SLC16A7 or SLC16A3 or SLC16A1 or SLC16A4 or SLC16A5
   Evidence: PMID 12739169 Closed in the default model.

389. MAR06048
   butyrate [extracellular] + L-lactate [cytosol] <-> butyrate [cytosol] + L-lactate [extracellular]
   Genes: SLC16A8 or SLC16A6 or SLC16A7 or SLC16A3 or SLC16A1 or SLC16A4 or SLC16A5
   Evidence: PMID 12739169

390. MAR06051
   butyrate [cytosol] + retinoate [extracellular] -> butyrate [extracellular] + retinoate [cytosol]
   Genes: SLC16A8 or SLC16A6 or SLC16A7 or SLC16A3 or SLC16A1 or SLC16A4 or SLC16A5
   Evidence: PMID 12739169 Closed in the default model.

391. MAR06052
   (R)-3-hydroxybutanoate [cytosol] + butyrate [extracellular] -> (R)-3-hydroxybutanoate [extracellular] + butyrate [cytosol]
   Genes: SLC16A8 or SLC16A6 or SLC16A7 or SLC16A3 or SLC16A1 or SLC16A4 or SLC16A5
   Evidence: PMID 12739169 Closed in the default model.

392. Butyrate Mitochondrial Transport via Proton Symport, Reversible
   butyrate [cytosol] + H+ [cytosol] <-> H+ [mitochondria] + butyrate [mitochondria]
   Genes: SLC16A1

393. Butyrate Transport via Proton Symport, Reversible
   butyrate [extracellular] + H+ [extracellular] <-> butyrate [cytosol] + H+ [cytosol]
   Genes: SLC16A1
   Evidence: PMID 10510291, 11827462, 12739169, 7835905, 8476015, 9508842, 9649795, 9824713

394. Butyrate Transport by Smct1
   butyrate [extracellular] + Na+ [extracellular] -> butyrate [cytosol] + Na+ [cytosol]
   Genes: SLC5A8 Closed in the default model.

395. MAR06050
   (R)-3-hydroxybutanoate [cytosol] + L-lactate [extracellular] -> (R)-3-hydroxybutanoate [extracellular] + L-lactate [cytosol]
   Genes: SLC16A8 or SLC16A6 or SLC16A7 or SLC16A3 or SLC16A1 or SLC16A4 or SLC16A5
   Evidence: PMID 12739169 Closed in the default model.

396. MAR06049
   L-lactate [cytosol] + retinoate [extracellular] -> L-lactate [extracellular] + retinoate [cytosol]
   Genes: SLC16A8 or SLC16A6 or SLC16A7 or SLC16A3 or SLC16A1 or SLC16A4 or SLC16A5
   Evidence: PMID 12739169 Closed in the default model.

397. MAR08515
   L-lactate [extracellular] + Na+ [extracellular] -> L-lactate [cytosol] + Na+ [cytosol]
   Genes: SLC5A8 Closed in the default model.

398. MAR09622
   L-lactate [cytosol] + urate [extracellular] -> L-lactate [extracellular] + urate [cytosol]
   Genes: SLC22A12 Closed in the default model.

399. Transport of 15-Keto-Prostaglandin F2A, Lactate Antiport, EC 3.1.1.4
   L-lactate [extracellular] + 15-Keto-Prostaglandin F2A [cytosol] <-> L-lactate [cytosol] + 15-Keto-Prostaglandin F2A [extracellular]
   Evidence: PMID 11997326

400. MAR05411
   H+ [cytosol] + L-lactate [cytosol] <-> H+ [mitochondria] + L-lactate [mitochondria]
   Genes: SLC16A1
   Evidence: PMID 12811560, 18305372

401. MAR03007
   H+ [cytosol] + L-lactate [cytosol] <-> H+ [peroxisome] + L-lactate [peroxisome]
   Genes: SLC16A1
   Evidence: PMID 12739169, 18305372

402. Lactate Transport
   L-lactate [peroxisome] -> L-lactate [cytosol]
   Evidence: PMID 17173541 Closed in the default model.

403. Transport of L-Lactate via Diffusion, Mitochondrial, EC 2.3.1.21
   L-lactate [cytosol] -> L-lactate [mitochondria]
   Genes: AQP9
   Evidence: PMID 12096044, 16126913, 9733774 Closed in the default model.

404. Transport of 6-Oxo-Prostaglandin F1Alpha, Lactate Antiport
   6-oxo-prostaglandin F1alpha [cytosol] + L-lactate [extracellular] <-> L-lactate [cytosol] + 6-oxo-prostaglandin F1alpha [extracellular]
   Evidence: PMID 11997326

405. Transport of 15-Deoxy-Pgd2, Antiport with Lactate
   15-deoxy-PGD2 [cytosol] + L-lactate [extracellular] <-> L-lactate [cytosol] + 15-deoxy-PGD2 [extracellular]
   Evidence: PMID 11997326

406. Transport of Prostaglandin A2, Lactate Antiport
   L-lactate [extracellular] + prostaglandin A2 [cytosol] -> L-lactate [cytosol] + prostaglandin A2 [extracellular]
   Evidence: PMID 11997326 Closed in the default model.

407. MAR06166
   glutathionyl-leukotriene C4 [cytosol] + HCO3- [cytosol] + prostaglandin A2 [extracellular] -> glutathionyl-leukotriene C4 [extracellular] + HCO3- [extracellular] + prostaglandin A2 [cytosol]
   Genes: SLCO1B1
   Evidence: PMID 14579113, 11076396 Closed in the default model.

408. MAR06260
   prostaglandin A2 [cytosol] <-> prostaglandin A2 [extracellular]
   Evidence: PMID 12883891, 12856180, 11023036, 1554704, 18021224, 4553030, 793184, 8725559, 8781017, 12739169

409. MAR06167
   HCO3- [cytosol] + prostaglandin A2 [extracellular] + S-glutathionyl-2-4-dinitrobenzene [cytosol] -> HCO3- [extracellular] + prostaglandin A2 [cytosol] + S-glutathionyl-2-4-dinitrobenzene [extracellular]
   Genes: SLCO1B1
   Evidence: PMID 14579113, 11076396 Closed in the default model.

410. MAR06168
   HCO3- [cytosol] + prostaglandin A2 [extracellular] + S-glutathionyl-ethacrynic acid [cytosol] -> HCO3- [extracellular] + prostaglandin A2 [cytosol] + S-glutathionyl-ethacrynic acid [extracellular]
   Genes: SLCO1B1
   Evidence: PMID 14579113, 11076396 Closed in the default model.

411. MAR06225
   GSH [cytosol] + HCO3- [cytosol] + prostaglandin A2 [extracellular] -> GSH [extracellular] + HCO3- [extracellular] + prostaglandin A2 [cytosol]
   Genes: SLCO2A1
   Evidence: PMID 11076394, 11076396, 14579113 Closed in the default model.

412. Transport of Prostaglandin J2, Lactate Antiport
   L-lactate [extracellular] + prostaglandin J2 [cytosol] -> L-lactate [cytosol] + prostaglandin J2 [extracellular]
   Evidence: PMID 11997326 Closed in the default model.

413. Transport of Prostaglandin J2, Diffusion
   prostaglandin J2 [cytosol] <-> prostaglandin J2 [extracellular]

414. Transport of Prostaglandin E3, Lactate Antiport
   L-lactate [extracellular] + prostaglandin E3 [cytosol] -> L-lactate [cytosol] + prostaglandin E3 [extracellular]
   Evidence: PMID 11997326 Closed in the default model.

415. MAR06193
   glutathionyl-leukotriene C4 [cytosol] + HCO3- [cytosol] + prostaglandin E3 [extracellular] -> glutathionyl-leukotriene C4 [extracellular] + HCO3- [extracellular] + prostaglandin E3 [cytosol]
   Genes: SLCO1B1
   Evidence: PMID 14579113, 11076396 Closed in the default model.

416. MAR06269
   prostaglandin E3 [cytosol] <-> prostaglandin E3 [extracellular]
   Evidence: PMID 12883891, 12856180, 11023036, 1554704, 18021224, 4553030, 793184, 8725559, 8781017, 12739169

417. MAR06194
   HCO3- [cytosol] + prostaglandin E3 [extracellular] + S-glutathionyl-2-4-dinitrobenzene [cytosol] -> HCO3- [extracellular] + prostaglandin E3 [cytosol] + S-glutathionyl-2-4-dinitrobenzene [extracellular]
   Genes: SLCO1B1
   Evidence: PMID 14579113, 11076396 Closed in the default model.

418. Transport of Prostaglandin E3, Intracellular
   prostaglandin E3 [nucleus] <-> prostaglandin E3 [cytosol]

419. MAR06195
   HCO3- [cytosol] + prostaglandin E3 [extracellular] + S-glutathionyl-ethacrynic acid [cytosol] -> HCO3- [extracellular] + prostaglandin E3 [cytosol] + S-glutathionyl-ethacrynic acid [extracellular]
   Genes: SLCO1B1
   Evidence: PMID 14579113, 11076396 Closed in the default model.

420. MAR06234
   GSH [cytosol] + HCO3- [cytosol] + prostaglandin E3 [extracellular] -> GSH [extracellular] + HCO3- [extracellular] + prostaglandin E3 [cytosol]
   Genes: SLCO2A1
   Evidence: PMID 11076394, 11076396, 14579113 Closed in the default model.

421. MAR05446
   ATP [cytosol] + H2O [cytosol] + urate [cytosol] -> ADP [cytosol] + H+ [cytosol] + Pi [cytosol] + urate [extracellular]
   Genes: ABCC4
   Evidence: PMID 16586096 Closed in the default model.

422. MAR09198
   urate [extracellular] -> urate [cytosol]
   Genes: SLC2A9 Closed in the default model.

423. Propionate Transport, Diffusion
   propanoate [cytosol] -> propanoate [mitochondria]
   Evidence: PMID 8135845 Closed in the default model.

424. Propionate Transport by Smct1
   Na+ [extracellular] + propanoate [extracellular] <-> Na+ [cytosol] + propanoate [cytosol]
   Genes: SLC5A8

425. MAR06532
   2 chloride [extracellular] + HCO3- [cytosol] -> 2 chloride [cytosol] + HCO3- [extracellular]
   Genes: SLC4A8 or SLC4A10 or SLC26A6 Closed in the default model.

426. MAR06534
   chloride [extracellular] + 2 HCO3- [cytosol] -> chloride [cytosol] + 2 HCO3- [extracellular]
   Genes: SLC26A8 or SLC26A7 or SLC26A2 or SLC26A9 Closed in the default model.

427. MAR08671
   chloride [extracellular] + 2 iodide [cytosol] -> chloride [cytosol] + 2 iodide [extracellular]
   Genes: SLC26A4 Closed in the default model.

428. MAR06989
   iodide [extracellular] + Na+ [extracellular] -> iodide [cytosol] + Na+ [cytosol]
   Genes: SLC5A5 Closed in the default model.

429. MAR07739
   iodide [cytosol] -> iodide [extracellular]
   Genes: SLC5A8 Closed in the default model.

430. MAR08924
   iodide [extracellular] + 2 Na+ [extracellular] -> iodide [cytosol] + 2 Na+ [cytosol]
   Genes: SLC5A5

431. MAR06990
   iodide [cytosol] -> iodide [endoplasmic reticulum] Closed in the default model.

432. MAR09591
   alanine [extracellular] + chloride [extracellular] + 2 Na+ [extracellular] -> alanine [cytosol] + chloride [cytosol] + 2 Na+ [cytosol]
   Genes: SLC6A9 or SLC6A14 Closed in the default model.

433. MAR05458
   alanine [cytosol] + glycine [extracellular] -> alanine [extracellular] + glycine [cytosol]
   Genes: SLC7A5 or SLC7A10 or SLC3A2
   Evidence: PMID 14770309, 14770310 Closed in the default model.

434. MAR05077
   alanine [extracellular] -> alanine [cytosol]
   Genes: (SLC7A8 and SLC3A2) or SLC7A2 or SLC7A5 or SLC36A1 or SLC7A10 or SLC7A1 or SLC43A1 or SLC7A7 or SLC7A3 or SLC43A2
   Evidence: PMID 12930836, 16288981, 911815, 10049700, 10574970, 11389679, 11557028, 11564694, 12824232, 14574404 Closed in the default model.

435. MAR05473
   alanine [cytosol] + glutamine [extracellular] -> alanine [extracellular] + glutamine [cytosol]
   Genes: SLC7A5 or SLC7A10 or SLC3A2
   Evidence: PMID 14770309, 14770310 Closed in the default model.

436. MAR05305
   alanine [extracellular] + Na+ [extracellular] -> alanine [cytosol] + Na+ [cytosol]
   Genes: SLC7A2 or SLC6A15 or SLC1A5 or SLC38A1 or SLC1A4 or SLC38A2 or SLC38A4 or SLC7A1 or SLC7A3 or SLC6A19 or SLC6A14
   Evidence: PMID 12845534, 10823827, 11452978, 15632147 Closed in the default model.

437. MAR05474
   alanine [cytosol] + serine [extracellular] <-> alanine [extracellular] + serine [cytosol]
   Genes: SLC7A5
   Evidence: PMID 14770309, 14770310

438. MAR05307
   alanine [extracellular] + H+ [cytosol] + 2 Na+ [extracellular] -> alanine [cytosol] + H+ [extracellular] + 2 Na+ [cytosol]
   Genes: SLC38A5 or SLC38A3

439. MAR05475
   alanine [cytosol] + methionine [extracellular] <-> alanine [extracellular] + methionine [cytosol]
   Genes: SLC7A5
   Evidence: PMID 14770309, 14770310

440. MAR05476
   alanine [cytosol] + tryptophan [extracellular] <-> alanine [extracellular] + tryptophan [cytosol]
   Genes: SLC7A5
   Evidence: PMID 14770309, 14770310

441. MAR05477
   alanine [cytosol] + phenylalanine [extracellular] <-> alanine [extracellular] + phenylalanine [cytosol]
   Genes: SLC7A5
   Evidence: PMID 14770309, 14770310

442. MAR05478
   alanine [cytosol] + tyrosine [extracellular] <-> alanine [extracellular] + tyrosine [cytosol]
   Genes: SLC7A5
   Evidence: PMID 14770309, 14770310

443. MAR05479
   alanine [cytosol] + cysteine [extracellular] <-> alanine [extracellular] + cysteine [cytosol]
   Genes: SLC7A5
   Evidence: PMID 14770309, 14770310

444. MAR05480
   alanine [cytosol] + leucine [extracellular] <-> alanine [extracellular] + leucine [cytosol]
   Genes: SLC7A5
   Evidence: PMID 14770309, 14770310

445. MAR05481
   alanine [cytosol] + proline [extracellular] <-> alanine [extracellular] + proline [cytosol]
   Genes: SLC7A5
   Evidence: PMID 14770309, 14770310

446. MAR05482
   alanine [cytosol] + asparagine [extracellular] <-> alanine [extracellular] + asparagine [cytosol]
   Genes: SLC7A5
   Evidence: PMID 14770309, 14770310

447. MAR05483
   alanine [cytosol] + valine [extracellular] <-> alanine [extracellular] + valine [cytosol]
   Genes: SLC7A5
   Evidence: PMID 14770309, 14770310

448. MAR05484
   alanine [cytosol] + threonine [extracellular] <-> alanine [extracellular] + threonine [cytosol]
   Genes: SLC7A5
   Evidence: PMID 14770309, 14770310

449. MAR05485
   alanine [cytosol] + homoserine [extracellular] <-> alanine [extracellular] + homoserine [cytosol]
   Genes: SLC7A5
   Evidence: PMID 14770309, 14770310

450. MAR05486
   alanine [cytosol] + isoleucine [extracellular] <-> alanine [extracellular] + isoleucine [cytosol]
   Genes: SLC7A5
   Evidence: PMID 14770309, 14770310

451. MAR05602
   alanine [extracellular] + glycine [cytosol] + Na+ [extracellular] -> alanine [cytosol] + glycine [extracellular] + Na+ [cytosol]
   Genes: SLC7A6 or SLC7A5
   Evidence: PMID 14770309, 14770310

452. MAR05587
   alanine [cytosol] + glycine [extracellular] + Na+ [extracellular] -> alanine [extracellular] + glycine [cytosol] + Na+ [cytosol]
   Genes: SLC7A6 or SLC7A5
   Evidence: PMID 14770309, 14770310

453. MAR05603
   alanine [extracellular] + glutamine [cytosol] + Na+ [extracellular] -> alanine [cytosol] + glutamine [extracellular] + Na+ [cytosol]
   Genes: SLC7A6 or SLC1A5
   Evidence: PMID 14770309, 14770310

454. MAR05618
   alanine [cytosol] + glutamine [extracellular] + Na+ [extracellular] -> alanine [extracellular] + glutamine [cytosol] + Na+ [cytosol]
   Genes: SLC7A6 or SLC1A5
   Evidence: PMID 14770309, 14770310

455. MAR05604
   alanine [extracellular] + Na+ [extracellular] + serine [cytosol] -> alanine [cytosol] + Na+ [cytosol] + serine [extracellular]
   Genes: SLC7A6 or SLC1A5 or SLC1A4
   Evidence: PMID 14770309, 14770310 Closed in the default model.

456. MAR05633
   alanine [cytosol] + Na+ [extracellular] + serine [extracellular] -> alanine [extracellular] + Na+ [cytosol] + serine [cytosol]
   Genes: SLC7A6 or SLC1A5 or SLC1A4
   Evidence: PMID 14770309, 14770310 Closed in the default model.

457. MAR05605
   alanine [extracellular] + methionine [cytosol] + Na+ [extracellular] -> alanine [cytosol] + methionine [extracellular] + Na+ [cytosol]
   Genes: SLC7A6 or SLC7A5
   Evidence: PMID 14770309, 14770310

458. MAR05648
   alanine [cytosol] + methionine [extracellular] + Na+ [extracellular] -> alanine [extracellular] + methionine [cytosol] + Na+ [cytosol]
   Genes: SLC7A6 or SLC7A5
   Evidence: PMID 14770309, 14770310

459. MAR05606
   alanine [extracellular] + Na+ [extracellular] + tryptophan [cytosol] -> alanine [cytosol] + Na+ [cytosol] + tryptophan [extracellular]
   Genes: SLC7A6 or SLC7A5
   Evidence: PMID 14770309, 14770310

460. MAR05663
   alanine [cytosol] + Na+ [extracellular] + tryptophan [extracellular] -> alanine [extracellular] + Na+ [cytosol] + tryptophan [cytosol]
   Genes: SLC7A6 or SLC7A5
   Evidence: PMID 14770309, 14770310

461. MAR05607
   alanine [extracellular] + Na+ [extracellular] + phenylalanine [cytosol] -> alanine [cytosol] + Na+ [cytosol] + phenylalanine [extracellular]
   Genes: SLC7A6 or SLC7A5
   Evidence: PMID 14770309, 14770310

462. MAR05678
   alanine [cytosol] + Na+ [extracellular] + phenylalanine [extracellular] -> alanine [extracellular] + Na+ [cytosol] + phenylalanine [cytosol]
   Genes: SLC7A6
   Evidence: PMID 14770309, 14770310

463. MAR05608
   alanine [extracellular] + Na+ [extracellular] + tyrosine [cytosol] -> alanine [cytosol] + Na+ [cytosol] + tyrosine [extracellular]
   Genes: SLC7A6 or SLC7A5
   Evidence: PMID 14770309, 14770310

464. MAR05693
   alanine [cytosol] + Na+ [extracellular] + tyrosine [extracellular] -> alanine [extracellular] + Na+ [cytosol] + tyrosine [cytosol]
   Genes: SLC7A6
   Evidence: PMID 14770309, 14770310

465. MAR05609
   alanine [extracellular] + cysteine [cytosol] + Na+ [extracellular] -> alanine [cytosol] + cysteine [extracellular] + Na+ [cytosol]
   Genes: SLC7A6 or SLC1A5 or SLC1A4
   Evidence: PMID 14770309, 14770310 Closed in the default model.

466. MAR05708
   alanine [cytosol] + cysteine [extracellular] + Na+ [extracellular] -> alanine [extracellular] + cysteine [cytosol] + Na+ [cytosol]
   Genes: SLC7A6 or SLC1A5 or SLC1A4
   Evidence: PMID 14770309, 14770310 Closed in the default model.

467. MAR05610
   alanine [extracellular] + leucine [cytosol] + Na+ [extracellular] -> alanine [cytosol] + leucine [extracellular] + Na+ [cytosol]
   Genes: SLC7A6 or SLC7A5
   Evidence: PMID 14770309, 14770310

468. MAR05723
   alanine [cytosol] + leucine [extracellular] + Na+ [extracellular] -> alanine [extracellular] + leucine [cytosol] + Na+ [cytosol]
   Genes: SLC7A6
   Evidence: PMID 14770309, 14770310

469. MAR05611
   alanine [extracellular] + Na+ [extracellular] + proline [cytosol] -> alanine [cytosol] + Na+ [cytosol] + proline [extracellular]
   Genes: SLC7A6 or SLC7A5
   Evidence: PMID 14770309, 14770310

470. MAR05738
   alanine [cytosol] + Na+ [extracellular] + proline [extracellular] -> alanine [extracellular] + Na+ [cytosol] + proline [cytosol]
   Genes: SLC7A6
   Evidence: PMID 14770309, 14770310

471. MAR05612
   alanine [extracellular] + asparagine [cytosol] + Na+ [extracellular] -> alanine [cytosol] + asparagine [extracellular] + Na+ [cytosol]
   Genes: SLC7A6 or SLC1A5
   Evidence: PMID 14770309, 14770310

472. MAR05753
   alanine [cytosol] + asparagine [extracellular] + Na+ [extracellular] -> alanine [extracellular] + asparagine [cytosol] + Na+ [cytosol]
   Genes: SLC7A6 or SLC1A5
   Evidence: PMID 14770309, 14770310

473. MAR05613
   alanine [extracellular] + Na+ [extracellular] + valine [cytosol] -> alanine [cytosol] + Na+ [cytosol] + valine [extracellular]
   Genes: SLC7A6 or SLC7A5
   Evidence: PMID 14770309, 14770310

474. MAR05768
   alanine [cytosol] + Na+ [extracellular] + valine [extracellular] -> alanine [extracellular] + Na+ [cytosol] + valine [cytosol]
   Genes: SLC7A6
   Evidence: PMID 14770309, 14770310

475. MAR05614
   alanine [extracellular] + Na+ [extracellular] + threonine [cytosol] -> alanine [cytosol] + Na+ [cytosol] + threonine [extracellular]
   Genes: SLC7A6 or SLC1A5 or SLC1A4
   Evidence: PMID 14770309, 14770310 Closed in the default model.

476. MAR05783
   alanine [cytosol] + Na+ [extracellular] + threonine [extracellular] -> alanine [extracellular] + Na+ [cytosol] + threonine [cytosol]
   Genes: SLC7A6 or SLC1A5 or SLC1A4
   Evidence: PMID 14770309, 14770310 Closed in the default model.

477. MAR05615
   alanine [extracellular] + homoserine [cytosol] + Na+ [extracellular] -> alanine [cytosol] + homoserine [extracellular] + Na+ [cytosol]
   Genes: SLC7A6 or SLC7A5
   Evidence: PMID 14770309, 14770310

478. MAR05798
   alanine [cytosol] + homoserine [extracellular] + Na+ [extracellular] -> alanine [extracellular] + homoserine [cytosol] + Na+ [cytosol]
   Genes: SLC7A6
   Evidence: PMID 14770309, 14770310

479. MAR05616
   alanine [extracellular] + isoleucine [cytosol] + Na+ [extracellular] -> alanine [cytosol] + isoleucine [extracellular] + Na+ [cytosol]
   Genes: SLC7A6 or SLC7A5
   Evidence: PMID 14770309, 14770310

480. MAR05813
   alanine [cytosol] + isoleucine [extracellular] + Na+ [extracellular] -> alanine [extracellular] + isoleucine [cytosol] + Na+ [cytosol]
   Genes: SLC7A6
   Evidence: PMID 14770309, 14770310

481. MAR05832
   alanine [extracellular] + lysine [cytosol] + Na+ [extracellular] -> alanine [cytosol] + lysine [extracellular] + Na+ [cytosol]
   Genes: SLC7A6
   Evidence: PMID 14770309, 14770310

482. MAR05908
   alanine [cytosol] + lysine [extracellular] -> alanine [extracellular] + lysine [cytosol]
   Genes: SLC7A9 and SLC7A6 and SLC3A1
   Evidence: PMID 14770309, 14770310

483. MAR05833
   alanine [extracellular] + arginine [cytosol] + Na+ [extracellular] -> alanine [cytosol] + arginine [extracellular] + Na+ [cytosol]
   Genes: SLC7A6
   Evidence: PMID 14770309, 14770310

484. MAR05924
   alanine [cytosol] + arginine [extracellular] -> alanine [extracellular] + arginine [cytosol]
   Genes: SLC7A9 and SLC7A6 and SLC3A1
   Evidence: PMID 14770309, 14770310

485. MAR05834
   alanine [extracellular] + Na+ [extracellular] + ornithine [cytosol] -> alanine [cytosol] + Na+ [cytosol] + ornithine [extracellular]
   Genes: SLC7A6
   Evidence: PMID 14770309, 14770310

486. MAR05940
   alanine [cytosol] + ornithine [extracellular] -> alanine [extracellular] + ornithine [cytosol]
   Genes: SLC7A9 and SLC7A6 and SLC3A1
   Evidence: PMID 14770309, 14770310

487. MAR05835
   alanine [extracellular] + histidine [cytosol] + Na+ [extracellular] -> alanine [cytosol] + histidine [extracellular] + Na+ [cytosol]
   Genes: SLC7A6
   Evidence: PMID 14770309, 14770310

488. MAR05956
   alanine [cytosol] + histidine [extracellular] -> alanine [extracellular] + histidine [cytosol]
   Genes: SLC7A9 and SLC7A6 and SLC3A1
   Evidence: PMID 14770309, 14770310

489. MAR05836
   alanine [extracellular] + citrulline [cytosol] + Na+ [extracellular] -> alanine [cytosol] + citrulline [extracellular] + Na+ [cytosol]
   Genes: SLC7A6
   Evidence: PMID 14770309, 14770310

490. MAR05972
   alanine [cytosol] + citrulline [extracellular] -> alanine [extracellular] + citrulline [cytosol]
   Genes: SLC7A9 and SLC7A6 and SLC3A1
   Evidence: PMID 14770309, 14770310

491. MAR06372
   alanine [extracellular] + H+ [extracellular] -> alanine [cytosol] + H+ [cytosol]
   Genes: SLC36A1 or SLC36A4 or SLC36A3 or SLC36A2
   Evidence: PMID 12748860 Closed in the default model.

492. MAR05113
   alanine [cytosol] -> alanine [mitochondria]
   Genes: SFXN1
   Evidence: PMID 30442778

493. MAR04790
   alanine [cytosol] -> alanine [peroxisome] Closed in the default model.

494. L-Alanine Reversible Transport via Proton Symport, Lysosomal
   alanine [lysosome] + H+ [lysosome] <-> alanine [cytosol] + H+ [cytosol]
   Genes: SLC36A1
   Evidence: PMID 11390972, 11959859

495. Transport of L-Cystine in Exchange of L-Alanine by B0, +At Transporter
   alanine [cytosol] + cystine [extracellular] -> alanine [extracellular] + cystine [cytosol]
   Genes: SLC7A9 and SLC3A1
   Evidence: PMID 10958334, 19184091, 18195088, 11546643 Closed in the default model.

496. MAR09605
   alanine [extracellular] + H+ [cytosol] + Na+ [extracellular] -> alanine [cytosol] + H+ [extracellular] + Na+ [cytosol]
   Genes: SLC38A5

497. Transport of Alanine by Y+Lat1 Or Y+Lat2 with Symporter of H
   alanine [extracellular] + arginine [cytosol] + H+ [extracellular] -> alanine [cytosol] + arginine [extracellular] + H+ [cytosol]
   Genes: (SLC7A6 and SLC3A2) or (SLC7A7 and SLC3A2)
   Evidence: PMID 11546643, 18195088

498. MAR05068
   arginine [extracellular] -> arginine [cytosol]
   Genes: SLC7A2 or SLC38A4 or SLC7A1 or SLC7A3
   Evidence: PMID 17466261, 7718542, 10049700, 10072483, 10391915, 10574970, 11004451, 11311135, 11389679, 11557028, 11564694, 11742812, 11827462, 12117417, 12824232, 14574404, 14770310, 7690540, 9751058, 9759917, 12883891, 16288981, 1904693, 4424190, 6432599, 9868191, 15465786, 16082501 Closed in the default model.

499. MAR05578
   arginine [cytosol] + lysine [extracellular] <-> arginine [extracellular] + lysine [cytosol]
   Genes: SLC7A6 or SLC7A5 or SLC3A2
   Evidence: PMID 14770309, 14770310